Arginine and proline metabolism in an organism or community that the file does not name
Subsystem of Carter_MODEL (jplfaria/play), a genome-scale metabolic model of an organism or community that the file does not name. It holds 27 reactions.
The model file names no subsystems; reactions are grouped by the subsystem or pathway that their identifiers have in BiGG, VMH, KEGG or MetaCyc, so a group may be only a fragment of its pathway.

1. N2-Acetyl-L-ornithine amidohydrolase (R00669)
   N-Acetylornithine + H2O <=> Acetate + Ornithine  (c)

2. N2-Acetyl-L-ornithine:L-glutamate N-acetyltransferase (R02282)
   N-Acetylornithine + L-Glutamate <=> Ornithine + N-Acetyl-L-glutamate  (c)

3. L-Ornithine:2-oxo-acid aminotransferase (R00667)
   Ornithine + 2-Oxoglutarate <=> L-Glutamate5-semialdehyde + L-Glutamate  (c)

4. N2-Acetyl-L-ornithine:2-oxoglutarate aminotransferase (R02283)
   N-Acetylornithine + 2-Oxoglutarate <=> 2-Acetamido-5-oxopentanoate + L-Glutamate  (c)

5. ATP:L-glutamate 5-phosphotransferase (R00239)
   ATP + L-Glutamate <=> ADP + L-Glutamyl 5-phosphate  (c)

6. L-Glutamate-5-semialdehyde:NADP+ 5-oxidoreductase (phosphorylationg) (R03313)
   L-Glutamate5-semialdehyde + Phosphate + NADP <=> L-Glutamyl 5-phosphate + NADPH + H+  (c)

7. L-Glutamate 5-semialdehyde:NAD+ oxidoreductase (R00245)
   L-Glutamate5-semialdehyde + NAD + H2O <=> L-Glutamate + NADH + H+  (c)

8. Acetyl-CoA:L-glutamate N-acetyltransferase (R00259)
   Acetyl-CoA + L-Glutamate <=> CoA + N-Acetyl-L-glutamate  (c)

9. ATP:N-acetyl-L-glutamate 5-phosphotransferase (R02649)
   ATP + N-Acetyl-L-glutamate <=> ADP + n-acetylglutamyl-phosphate  (c)

10. N-Acetyl-L-glutamate-5-semialdehyde:NADP+ 5-oxidoreductase (R03443)
   2-Acetamido-5-oxopentanoate + Phosphate + NADP <=> n-acetylglutamyl-phosphate + NADPH + H+  (c)

11. L-Arginine amidinohydrolase (R00551)
   L-Arginine + H2O <=> Ornithine + Urea  (c)

12. Carbamoyl-phosphate:L-ornithine carbamoyltransferase (R01398)
   Carbamoylphosphate + Ornithine <=> Phosphate + Citrulline  (c)

13. L-Arginine iminohydrolase (R00552)
   L-Arginine + H2O <=> Citrulline + NH3  (c)

14. 4-Guanidinobutanoate amidinohydrolase (R01990)
   4-Guanidinobutanoate + H2O <=> GABA + Urea  (c)

15. 4-aminobutanal:NAD+ 1-oxidoreductase (R02549)
   4-Aminobutanal + NAD + H2O <=> GABA + NADH + H+  (c)

16. rxn05124 (R07415)
   gamma-L-Glutamylputrescine + H2O + O2 <=> gamma-glutamyl-gamma-butyraldehyde + NH3 + H2O2  (c)

17. trans-4-Hydroxy-L-proline 2-epimerase (R03296)
   trans-4-Hydroxy-L-proline <=> cis-4-Hydroxy-D-proline  (c)

18. 5-Aminopentanoate:lipoate oxidoreductase (cyclizing) (R02825)
   5-Aminopentanoate <=> D-Proline  (c)

19. trans-L-3-Hydroxyproline hydro-lyase (R04374)
   trans-L-3-Hydroxyproline <=> 1-Pyrroline-2-carboxylate + H2O  (c)

20. Urea-1-carboxylate amidohydrolase (R00005)
   Allophanate + H2O <=> 2 CO2 + 2 NH3  (c)

21. Agmatine iminohydrolase (R01416)
   Agmatine + H2O <=> N-Carbamoylputrescine + NH3  (c)

22. 2-oxo-5-Guanidinopentanoate carboxy-lyase (R03178)
   2-Oxo-5-guanidinopentanoate <=> 4-Guanidinobutanal + CO2  (c)

23. Putrescine:oxygen oxidoreductase (deaminating) (R01151)
   Putrescine + O2 + H2O <=> 4-Aminobutanal + NH3 + H2O2  (c)

24. L-Proline:NADP+ 5-oxidoreductase (R01251)
   L-Proline + NADP <=> 1-Pyrroline-5-carboxylate + NADPH + H+  (c)

25. L-proline:(acceptor) oxidoreductase (R01253)
   L-Proline + C15602 <=> 1-Pyrroline-5-carboxylate + Reduced quinone  (c)

26. L-Proline:NAD+ 5-oxidoreductase (R01248)
   L-Proline + NAD <=> 1-Pyrroline-5-carboxylate + NADH + H+  (c)

27. rxn05776 (R00135)
   Peptide + H2O <=> L-Proline + Peptide  (c)